One subsystem of AGORA2 Streptococcus pneumoniae GA47597, a genome-scale metabolic model of Streptococcus pneumoniae GA47597, version 2.01: 9 reactions and 8 genes.

reaction | equation | compartment | EC | gene rule | PMID
acyl-carrier protein synthase | apoprotein + Coenzyme A -> acyl carrier protein + proton + adenosine 3,5-bismonophosphate(4-) | cytosol | 2.7.8.7 | CN37_RS10940 | -
2 dehydropantoate 2 reductase | 2-Dehydropantoate + proton + Nicotinamide adenine dinucleotide phosphate - reduced <-> Nicotinamide adenine dinucleotide phosphate + (R)-Pantoate | cytosol | 1.1.1.169 | CN37_RS05055 | -
Pantothenate Kinase | ATP + (R)-Pantothenate -> D-4-Phosphopantothenate + ADP + proton | cytosol | 2.7.1.33 | 760842.3.728_7.peg | -
Phosphopantothenate-Cysteine Ligase | D-4-Phosphopantothenate + ATP + L-cysteine -> N-((R)-4-Phosphopantothenoyl)-L-cysteine + AMP + proton + Diphosphate | cytosol | 6.3.2.-, 6.3.2.5 | CN37_RS08860 | -
Phosphopantothenoylcysteine Decarboxylase | N-((R)-4-Phosphopantothenoyl)-L-cysteine + proton -> Carbon dioxide + Pantetheine 4-phosphate | cytosol | 4.1.1.36 | 760842.3.1175.peg | -
Phosphopantetheine Adenylyltransferase (Ec 2.7.7.3) | ATP + proton + Pantetheine 4-phosphate -> Dephospho-CoA + Diphosphate | cytosol | - | 760842.3.1850_15.peg | -
Dephospho Coenzyme A Kinase | ATP + Dephospho-CoA -> ADP + Coenzyme A + proton | cytosol | 2.7.1.24 | 760842.3.859_12.peg | -
ATP:Pantothenate 4-Phosphotransferase | ATP + pantetheine <-> ADP + proton + Pantetheine 4-phosphate | cytosol | 2.7.1.33 | 760842.3.728_7.peg | -
(R)-4-Phosphopantothenate:L-Cysteine Ligase Ec:6.3.2.5 | D-4-Phosphopantothenate + CTP + L-cysteine -> N-((R)-4-Phosphopantothenoyl)-L-cysteine + CMP + proton + Diphosphate | cytosol | 6.3.2.5 | 760842.3.1174.peg | -

Genes: CN37_RS10940, 760842.3.859_12.peg, CN37_RS05055, 760842.3.728_7.peg, 760842.3.1175.peg, CN37_RS08860, 760842.3.1850_15.peg, 760842.3.1174.peg

Subsystem: CoA synthesis